One subsystem of 57040.0 (lanl/friendlyNets), a genome-scale metabolic model of Malonomonas rubra: 12 reactions and 8 genes.
The model file names no subsystems; reactions are grouped by the subsystem or pathway that their identifiers have in BiGG, VMH, KEGG or MetaCyc, so a group may be only a fragment of its pathway.

1. 1-Deoxy-D-xylulose-5-phosphate isomeroreductase, EC 1.1.1.267
   2-C-methyl-D-erythritol4-phosphate + NADP <-> NADPH + H+ + 1-deoxy-D-xylulose5-phosphate  (cytosol)
   Genes: SHI50907.1

2. CTP: 2-C-Methyl-D-erythritol 4-phosphate cytidylyltransferase, EC 2.7.7.60
   CTP + 2-C-methyl-D-erythritol4-phosphate -> PPi + 4--cytidine5-diphospho-2-C-methyl-D-erythritol  (cytosol)
   Genes: SHJ85796.1

3. ATP:4-(Cytidine 5'-diphospho)-2-C-methyl-D-erythritol 2-phosphotransferase, EC 2.7.1.148
   4--cytidine5-diphospho-2-C-methyl-D-erythritol + ATP -> ADP + H+ + 2-phospho-4--cytidine5-diphospho-2-C-methyl-D-erythritol  (cytosol)
   Genes: SHI80256.1

4. 2-Phospho-4-(cytidine 5'-diphospho)-2-C-methyl-D-erythritol CMP-lyase (cyclizing), EC 4.6.1.12
   2-phospho-4--cytidine5-diphospho-2-C-methyl-D-erythritol <-> 2-C-methyl-D-erythritol2-4-cyclodiphosphate + CMP  (cytosol)
   Genes: SHJ85777.1

5. (E)-4-hydroxy-3-methylbut-2-en-1-yl-diphosphate:oxidized ferredoxinoxidoreductase (hydrating), EC 1.17.7.1
   2 H+ + 2-C-methyl-D-erythritol2-4-cyclodiphosphate + 2 Reducedferredoxin -> H2O + 1-Hydroxy-2-methyl-2-butenyl 4-diphosphate + 2 Oxidizedferredoxin  (cytosol)

6. 1-hydroxy-2-methyl-2-(E)-butenyl 4-diphosphate reductase (dmpp), EC 1.17.1.2
   1-Hydroxy-2-methyl-2-butenyl 4-diphosphate + NADH + H+ -> H2O + NAD + DMAPP  (cytosol)
   Genes: SHI58404.1

7. Isopentenyl-diphosphate delta3-delta2-isomerase, EC 5.3.3.2
   Isopentenyldiphosphate <-> DMAPP  (cytosol)
   Genes: SHJ73115.1

8. Dimethylallyl-diphosphate:isopentenyl-diphosphate, EC 2.5.1.1
   Isopentenyldiphosphate + DMAPP -> PPi + H+ + Geranyldiphosphate  (cytosol)

9. Geranyl-diphosphate:isopentenyl-diphosphate geranyltrans-transferase, EC 2.5.1.10
   Geranyldiphosphate + Isopentenyldiphosphate -> PPi + H+ + Farnesyldiphosphate  (cytosol)
   Genes: SHI46060.1

10. (2E,6E)-farnesyl-diphosphate:isopentenyl-diphosphate farnesyltranstransferase (adding 5 isopentenyl units), EC 2.5.1.90
   5 Isopentenyldiphosphate + Farnesyldiphosphate -> Farnesylfarnesylgeraniol + 5 PPi + 5 H+  (cytosol)
   Genes: SHI69686.1

11. isopentenyl-diphosphate:NAD(P)+ oxidoreductase, EC 1.17.1.2
   NADPH + H+ + 1-Hydroxy-2-methyl-2-butenyl 4-diphosphate -> H2O + NADP + Isopentenyldiphosphate  (cytosol)
   Genes: SHI58404.1

12. (2E,6E)-farnesyl-diphosphate:isopentenyl-diphosphate cistransferase (adding 8 isopentenyl units), EC 2.5.1.31
   7 Isopentenyldiphosphate + trans,trans,cis-Geranylgeranyl diphosphate -> 7 PPi + 7 H+ + Bactoprenyl diphosphate  (cytosol)

Genes: SHI50907.1, SHJ73115.1, SHJ85777.1, SHI80256.1, SHI58404.1, SHJ85796.1, SHI46060.1, SHI69686.1

Subsystem: Terpenoid backbone biosynthesis